One subsystem of filtered-Reactions.tbl (DriesClose/Validation-PaRMMoSaHN), a genome-scale metabolic model of an organism or community that the file does not name: 4 reactions and 3 genes.

1. ATP:beta-D-glucose 6-phosphotransferase, EC 2.7.1.1, 2.7.1.2
   beta-D-Glucose + ATP -> H+ + ADP + beta-D-Glucose 6-phosphate  (cytosol)
   Genes: EABAIN_11245

2. alpha,alpha-trehalose:phosphate alpha-D-glucosyltransferase, EC 2.4.1.231
   Phosphate + TRHL -> D-Glucose + Glucose-1-phosphate  (cytosol)
   Genes: EABAIN_02355 or EABAIN_09045

3. ATP:D-glucose 6-phosphotransferase, EC 2.7.1.1, 2.7.1.2
   D-Glucose + ATP -> H+ + ADP + D-glucose-6-phosphate  (cytosol)
   Genes: EABAIN_11245

4. ATP:alpha-D-glucose 6-phosphotransferase, EC 2.7.1.1, 2.7.1.2
   ATP + ALPHA-D-GLUCOSE -> H+ + ADP + 6-O-phosphonato-alpha-D-glucopyranose  (cytosol)
   Genes: EABAIN_11245

Subsystem: trehalose degradation V